Selenoamino acid metabolism in Bacillus mycoides VDM022
Subsystem of AGORA2 Bacillus mycoides VDM022, a genome-scale metabolic model of Bacillus mycoides VDM022, version 2.01. It holds 4 reactions and 22 genes.

1. Cystathionine Gamma-Lyase (HMR_7137), EC 4.4.1.1
   H2O + selenomethionine <-> 2-Oxobutanoate + Methaneselenol + Ammonium  (cytosol)
   Genes: 1053247.3.1213.peg
   KEGG R04770

2. Se-Adenosylselenohomocysteine Hydrolase (SEAHCYSHYD), EC 3.3.1.1
   H2O + Se-Adenosylselenohomocysteine -> Adenosine + Selenohomocysteine  (cytosol)
   Genes: WP_002186807.1 or IKM_RS28785 or WP_002187800.1 or IKM_RS02425 or IKM_RS23365 or IKM_RS12745 or IKM_RS18845 or WP_002012695.1 or IKM_RS12740 or WP_002186259.1 or WP_002012770.1 or WP_002186343.1 or WP_033707919.1 or WP_002127870.1 or WP_002130738.1
   MetaNetX MNXR4794

3. Selanocystathionine Beta-Synthase (SELCYSTS), EC 4.2.1.22
   Selenohomocysteine + L-serine -> H2O + Selenocystathionine  (cytosol)
   Genes: IKM_RS05935
   MetaNetX MNXR4803

4. selenocysteine synthase (SELCYSS), EC 2.9.1.1
   Selenophosphate + L-Seryl-tRNA(Sec) -> H+ + phosphate + L-Selenocysteinyl-tRNA(Sec)  (cytosol)
   Genes: IKM_RS09555 or WP_002016061.1 or WP_002186529.1 or IKM_RS02345 or WP_002185150.1